One subsystem of SRR9206317.asm1 (Gibbons-Lab/2021_microbiome_course_data), a genome-scale metabolic model of an organism or community that the file does not name: 3 reactions and 5 genes.
The model file names no subsystems; reactions are grouped by the subsystem or pathway that their identifiers have in BiGG, VMH, KEGG or MetaCyc, so a group may be only a fragment of its pathway.

1. 2-oxoglutarate synthase (rev), EC 1.2.7.3
   2-Oxoglutarate + CoA + Oxidized ferredoxin → H+ + CO2 + Reduced ferredoxin + Succinyl-CoA  (cytosol)
   Genes: k141_22_260 and k141_22_261

2. Pyruvate carboxylase, EC 6.4.1.1
   ATP + Bicarbonate + Pyruvate → ADP + H+ + Oxaloacetate + Phosphate  (cytosol)
   Genes: k141_22_39

3. Pyruvate dehydrogenase (dihydrolipoamide dehydrogenase) reversible, EC 1.8.1.4
   Dihydrolipoamide + NAD+ → H+ + Lipoamide + NADH  (cytosol)
   Genes: k141_59_172 or k141_60_3

Genes: k141_22_260, k141_22_261, k141_22_39, k141_59_172, k141_60_3

Subsystem: TCA cycle